Reactions with no subsystem in an organism or community that the file does not name
Subsystem of NT5072 (franciscozorrilla/melanie_screen_GEMs), a genome-scale metabolic model of an organism or community that the file does not name. It holds 25 reactions and 11 genes.

reaction | equation | compartment | EC | gene rule | PMID
Alcohol dehydrogenase (butanol) NADP depnedent | NADP+ + Butanol -> Butanal + H+ + NADPH | cytosol | 1.1.1, 1.1.1.-, 1.1.1.1 | - | -
Acetaldehyde:ferredoxin oxidoreductase | Acetaldehyde + H2O + Ferredoxin (oxidized form 4:2) -> Acetate + 3 H+ + Ferredoxin (reduced form 4:2) | cytosol | - | - | -
Pyruvate synthase | CoA + Pyruvate + Ferredoxin (oxidized form 4:2) <-> Acetyl-CoA + CO2 + H+ + Ferredoxin (reduced form 4:2) | cytosol | - | - | -
Hydroxymethylglutaryl CoA synthase (ir) | Acetoacetyl-CoA + Acetyl-CoA + H2O -> CoA + H+ + Hydroxymethylglutaryl CoA C27H39N7O20P3S | cytosol | 2.3.3.10 | NZ_JVGP01000008_1_3 | -
Hydroxymethylglutaryl CoA reductase (ir) | 2 H+ + 2 NADPH + Hydroxymethylglutaryl CoA C27H39N7O20P3S -> CoA + 2 NADP+ + R Mevalonate | cytosol | 1.1.1.34 | NZ_JVGP01000008_1_2 | -
4 carboxymuconolactone decarboxylase | 4-Carboxymuconolactone -> CO2 + H+ + 5-Oxo-4,5-dihydrofuran-2-acetate | cytosol | 4.1.1.44 | - | -
Diacylglycerol kinase | ATP + 0.02 1,2-Daicylglycerol (Saureus) -> ADP + H+ + 0.02 Phosphatidate (Saureus) | cytosol | - | NZ_JVGP01000033_1_177 | -
NAD(P)H-flavin oxidoreductase | Reduced FMN + NADP+ -> FMN + H+ + NADPH | cytosol | 1.5.1.39 | NZ_JVGP01000037_1_142 | -
Flavodoxin reductase (NADPH) | H+ + NADPH + Flavodoxin (oxidized) - obsolete -> NADP+ + Flavodoxin (reduced) - obsolete | cytosol | 1.19.1.1, 1.19.1. | NZ_JVGP01000016_1_40 | -
Glutaredoxin reductase | Glutaredoxin (oxidized) + 2 Reduced glutathione -> Glutaredoxin (reduced) + Oxidized glutathione | cytosol | 1.8.4.2 | - | -
SCYSSL | 2 Reduced glutathione + S-Sulfo-L-cysteine <-> L-Cysteine + Oxidized glutathione + H+ + Sulfite | cytosol | - | - | -
O succinylhomoserine lyase  L cysteine | L-Cysteine + O-Succinyl-L-homoserine -> H+ + Succinate + L Cystathionine | cytosol | - | NZ_JVGP01000033_1_137 | -
Cystathionine g lyase | H2O + L Cystathionine -> 2-Oxobutanoate + L-Cysteine + Ammonium | cytosol | - | - | -
Biomass reaction | 0.000215957 10-Formyltetrahydrofolate + 0.497466 L-Alanine + 0.000215957 S-Adenosyl-L-methionine + 0.286451 L-Arginine + 0.233442 L-Asparagine + 0.233442 L-Aspartate + 52.4155 ATP + 0.00504062 Calcium + 0.00504062 Chloride + 0.000557809 CoA + 9.68419e-05 Co2+ + 0.129292 CTP + 0.000686609 Cu2+ + 0.0886878 L-Cysteine + 0.0253397 DATP + 0.0261638 DCTP + 0.0261638 DGTP + 0.0253397 DTTP + 0.000215957 FAD + 0.00650293 Fe2+ + 0.00756142 Fe3+ + 0.254849 L-Glutamine + 0.254849 L-Glutamate + 0.59329 Glycine + 0.208303 GTP + 47.0666 H2O + 0.0917461 L-Histidine + 0.281354 L-Isoleucine + 0.189029 Potassium + 0.436303 L-Leucine + 0.332324 L-Lysine + 0.148832 L-Methionine + 0.00840103 Magnesium + 0.000215957 5,10-Methylenetetrahydrofolate + 0.000669178 Mn2+ + 9.68419e-05 Menaquinol 8 + 0.00177318 NAD+ + 0.000432883 NADP+ + 0.179414 L-Phenylalanine + 0.214074 L-Proline + 0.000215957 Pyridoxal 5'-phosphate + 0.000215957 Riboflavin + 0.208977 L-Serine + 0.004201 Sulfate + 0.000215957 5,6,7,8-Tetrahydrofolate + 0.000215957 Thiamine diphosphate + 0.245675 L-Threonine + 0.0550478 L-Tryptophan + 0.133541 L-Tyrosine + 0.0968419 Undecaprenyl-diphospho-N-acetylmuramoyl-(N-acetylglucosamine)-L-ala-D-glu-meso-2,6-diaminopimeloyl-D-ala-D-ala + 0.139553 UTP + 0.409798 L-Valine + 0.000330231 Zinc -> 52.2462 ADP + 52.2462 H+ + 52.242 Phosphate + 0.749462 Diphosphate | cytosol | - | - | -
Cystathionine b lyase | H2O + L Cystathionine -> L-Homocysteine + Ammonium + Pyruvate | cytosol | - | - | -
Glutathione peroxidase | Oxidized glutathione + 2 H2O <-> 2 Reduced glutathione + Hydrogen peroxide | extracellular space | - | NZ_JVGP01000013_1_216 | -
IMP cyclohydrolase | 5-Formamido-1-(5-phospho-D-ribosyl)imidazole-4-carboxamide -> H2O + IMP | cytosol | 3.5.4.10 | NZ_JVGP01000035_1_17 | -
Acetohydroxy acid isomeroreductase | (S)-2-Acetolactate + H+ + NADPH -> (R)-2,3-Dihydroxy-3-methylbutanoate + NADP+ | cytosol | 1.1.1.86 | NZ_JVGP01000025_1_21 | -
3-ketoacyl-CoA thiolase | 3-Oxodecanoyl-CoA + CoA -> Acetyl-CoA + Octanoyl-CoA (n-C8:0CoA) | cytosol | 2.3.1.9 | - | -
3-ketoacyl-CoA thiolase | 3-Oxohexadecanoyl-CoA + CoA -> Acetyl-CoA + Tetradecanoyl-CoA (n-C14:0CoA) | cytosol | 2.3.1.9 | - | -
KDOCT | CTP + 3-Deoxy-D-manno-2-octulosonate -> CMP-3-deoxy-D-manno-octulosonate + Diphosphate | cytosol | 2.7.7.38 | - | -
Nicotinate phosphoribosyltransferase | Nicotinate D-ribonucleotide + Diphosphate <-> H+ + Nicotinate + 5-Phospho-alpha-D-ribose 1-diphosphate | cytosol | - | NZ_JVGP01000036_1_56 | -
Phosphoglycerate mutase | 3-Phospho-D-glycerate <-> D-Glycerate 2-phosphate | cytosol | 5.4.2.12 | NZ_JVGP01000013_1_276 | -
LL-diaminopimelate aminotransferase | LL-2,6-Diaminoheptanedioate + 2-Oxoglutarate -> L-Glutamate + H+ + H2O + 2,3,4,5-Tetrahydrodipicolinate | cytosol | 2.6.1.83 | - | -
Succinyldiaminopimelate transaminase | L-Glutamate + N-Succinyl-2-L-amino-6-oxoheptanedioate -> 2-Oxoglutarate + N-Succinyl-LL-2,6-diaminoheptanedioate | cytosol | 2.6.1.17 | - | -